Path2Models BMID000000141459: Biotin metabolism
Organism: Escherichia coli O111:H- (strain 11128 / EHEC)
19 reactions and 19 genes.
The model assigns no subsystems; reactions are grouped by the KEGG pathway of their KEGG reaction, so a group may be only a fragment of its pathway. Arrows are two-way because the pipeline did not curate directions.

reaction | equation | compartment | EC | gene rule | PMID
MNXR48741_i: Biotinyl-5'-AMP:apo-[carboxylase] ligase (AMP-forming) | H(+) + AMP + Holo-[carboxylase] <-> biotinyl-5'-AMP + Apo-[carboxylase] | intracellular | 6.3.4.10, 6.3.4.11, 6.3.4.15, 6.3.4.9 | ECO111_4794 | -
MNXR934_i: biotin:CoA ligase (AMP-forming) | H(+) + ATP + biotin <-> diphosphate(3-) + biotinyl-5'-AMP | intracellular | 6.2.1.11, 6.3.4.10, 6.3.4.11, 6.3.4.15, 6.3.4.9 | ECO111_4794 | -
MNXR1141_i: 6-Carboxyhyxanoate:CoA ligase (AMP-forming) | diphosphate(3-) + AMP + pimeloyl-CoA(5-) <-> CoA + pimelate(2-) + ATP | intracellular | 6.2.1.14 | MetaCyc_GJCW_865_MONOMER | -
MNXR1455_i: 7,8-Diaminononanoate:carbon-dioxide cyclo-ligase | 3 H(+) + dethiobiotin(1-) + ADP + phosphate <-> 7,8-diaminononanoate cation + CO(2) + ATP | intracellular | 6.3.3.3 | ECO111_0839 or ECO111_2061 or MetaCyc_GJCW_867_MONOMER or MetaCyc_GJCW_2120_MONOMER | -
MNXR733_i: 6-Carboxyhexanoyl-CoA:L-alanine C-carboxyhexanoyltransferase (decarboxylating) | H(+) + L-alanine zwitterion + pimeloyl-CoA(5-) <-> 8-amino-7-oxononanoic acid zwitterion + CoA + CO(2) | intracellular | 2.3.1.47 | ECO111_0837 or ECO111_3807 or MetaCyc_GJCW_865_MONOMER | -
MNXR700_i: S-Adenosyl-L-methionine:8-amino-7-oxononanoate aminotransferase | 8-amino-7-oxononanoic acid zwitterion + S-adenosyl-L-methionine <-> 7,8-diaminononanoate cation + S-adenosyl-4-methylthio-2-oxobutanoate | intracellular | 2.6.1.62 | ECO111_0835 or MetaCyc_GJCW_863_MONOMER | -
MNXR61376_i: RXN-11484.c | 8-amino-7-oxononanoic acid zwitterion + CO(2) + holo-[acyl-carrier protein] <-> Pimelyl-[acyl-carrier protein] + L-alanine zwitterion | intracellular | 2.3.1.47 | ECO111_0837 or ECO111_3807 | -
MNXR9407_i: pimelyl-[acyl-carrier protein] methyl ester hydrolase | Pimelyl-[acyl-carrier protein] + methanol <-> Pimelyl-[acyl-carrier protein] methyl ester + H2O | intracellular | 3.1.1.85 | ECO111_4221 | -
MNXR61374_i: pimelyl-[acyl-carrier protein]-methyl-ester:NADP+ oxidoreductase | H(+) + NADPH + Enoylpimeloyl-[acp] methyl ester <-> Pimelyl-[acyl-carrier protein] methyl ester + NADP(+) | intracellular | 1.3.1.10 | ECO111_1671 | -
MNXR61368_i: 3-hydroxyglutaryl-[acp]-methyl-ester:NADP+ oxidoreductase | H(+) + NADPH + 3-Ketoglutaryl-[acp] methyl ester <-> NADP(+) + 3-Hydroxyglutaryl-[acp] methyl ester | intracellular | 1.1.1.100 | ECO111_1370 | -
MNXR61369_i: 3-hydroxyglutaryl-[acp]-methyl-ester hydro-lyase | H2O + Enoylglutaryl-[acp] methyl ester <-> 3-Hydroxyglutaryl-[acp] methyl ester | intracellular | 4.2.1.59 | ECO111_0181 | -
MNXR61370_i: glutaryl-[acp]-methyl-ester:NADP+ oxidoreductase | H(+) + NADPH + Enoylglutaryl-[acp] methyl ester <-> NADP(+) + Glutaryl-[acp] methyl ester | intracellular | 1.3.1.10 | ECO111_1671 | -
MNXR61371_i: glutaryl-[acp]-methyl-ester:malonyl-[acyl-carrier protein] C-acyltransferase (decarboxylating) | CO(2) + holo-[acyl-carrier protein] + 3-Ketopimeloyl-[acp] methyl ester <-> carboxyacetyl-[acyl-carrier protein] + Glutaryl-[acp] methyl ester | intracellular | 2.3.1.179, 2.3.1.41 | ECO111_3071 or ECO111_1372 | -
MNXR61181_i: S-adenosyl-L-methionine:malonyl-CoA O-methyltransferase | H(+) + S-adenosyl-L-homocysteine + Malonyl-[acp] methyl ester <-> S-adenosyl-L-methionine + carboxyacetyl-[acyl-carrier protein] | intracellular | 2.1.1.197 | ECO111_0838 | -
MNXR59220_i: dethiobiotin:sulfur sulfurtransferase | 2 H(+) + dethiobiotin(1-) + 2 S-adenosyl-L-methionine + 2 e(-) + a sulfur acceptor <-> biotin + 2 5'-deoxyadenosine + 2 L-methionine zwitterion | intracellular | 2.8.1.6 | ECO111_0836 | -
MNXR26768_i: Biotin sulfoxide reductase | H2O + biotin + NADP(+) <-> H(+) + biotinate sulfoxide + NADPH | intracellular | 1.-.-.- | ECO111_4371 | -
MNXR61367_i: malonyl-[acyl-carrier protein]-methyl-ester:malonyl-[acyl-carrier protein] C-acyltransferase | CO(2) + holo-[acyl-carrier protein] + 3-Ketoglutaryl-[acp] methyl ester <-> carboxyacetyl-[acyl-carrier protein] + Malonyl-[acp] methyl ester | intracellular | 2.3.1.179, 2.3.1.41 | ECO111_3071 or ECO111_1372 | -
MNXR61372_i: 3-hydroxypimeloyl-[acp]-methyl-ester:NADP+ oxidoreductase | H(+) + NADPH + 3-Ketopimeloyl-[acp] methyl ester <-> NADP(+) + 3-Hydroxypimeloyl-[acp] methyl ester | intracellular | 1.1.1.100 | ECO111_1370 | -
MNXR61373_i: 3-hydroxypimeloyl-[acp]-methyl-ester hydro-lyase | H2O + Enoylpimeloyl-[acp] methyl ester <-> 3-Hydroxypimeloyl-[acp] methyl ester | intracellular | 4.2.1.59 | ECO111_0181 | -

Genes: ECO111_4794, ECO111_0836, ECO111_0839, ECO111_2061, MetaCyc_GJCW_867_MONOMER, MetaCyc_GJCW_2120_MONOMER, ECO111_0835, MetaCyc_GJCW_863_MONOMER, ECO111_0837, ECO111_3807, MetaCyc_GJCW_865_MONOMER, ECO111_4221, ECO111_0838, ECO111_1370, ECO111_0181, ECO111_1671, ECO111_3071, ECO111_1372, ECO111_4371